Burkholderia.gladioli_2_model (LanCong07/maize): Exchange and demand reactions
Organism: Burkholderia gladioli
3 reactions.

Boundary reactions, extracellular space, both ways: D-Galactarate; Propanoyl phosphate.
Boundary reactions, cytosol, leaves the system: Siroheme.